One subsystem of S83_minglc_871_04-11-2021 (andreas-wagner-uzh/community-assembly-2022), a genome-scale metabolic model of an organism or community that the file does not name: 7 reactions.
The model file names no subsystems; reactions are grouped by the subsystem or pathway that their identifiers have in BiGG, VMH, KEGG or MetaCyc, so a group may be only a fragment of its pathway.

- 3-Chloro-cis,cis-muconate → 2-Chloro-5-oxo-2,5-dihydrofuran-2-acetate in the cytosol. 2-Chloro-2,5-dihydro-5-oxofuran-2-acetate lyase (decyclizing), no gene assigned.
- 2-Chloro-5-oxo-2,5-dihydrofuran-2-acetate → Cl- + 4-Carboxymethylenebut-2-en-4-olide in the cytosol. rxn06711, no gene assigned.
- NADH + H+ + Hydroxybenzoquinone → NAD + Hydroxyquinol in the cytosol. 1,2,4-trihydroxybenzene:NAD oxidoreductase, no gene assigned.
- O2 + Hydroxyquinol → Maleylacetate in the cytosol. Benzene-1,2,4-triol:oxygen 1,2-oxidoreductase (decyclizing), no gene assigned.
- O2 + Quinol → 4-Hydroxymuconic semialdehyde in the cytosol. rxn03560, no gene assigned.
- H2O + NAD + 4-Hydroxymuconic semialdehyde → NADH + H+ + Maleylacetate in the cytosol. 4-Hydroxymuconic-semialdehyde:NAD+ oxidoreductase, no gene assigned.
- NADPH + O2 + H+ + Quinol → H2O + NADP + Hydroxyquinol in the cytosol. phenol,NADPH:oxygen oxidoreductase (2-hydroxylating), no gene assigned.

Subsystem: Chlorocyclohexane and chlorobenzene degradation